MAG1 (Sahak212/metabolic_models): L-alanine biosynthesis I
Organism: an organism or community that the file does not name
4 reactions and 4 genes.

1. L-Leucine:2-oxoglutarate aminotransferase, EC 2.6.1.42
   2-Oxoglutarate + L-Leucine <=> L-Glutamate + 4MOP  (cytosol)
   Genes: gnl_Prokka_MAG1_2_1670198_1671064
   KEGG R01090; MetaNetX MNXR96229

2. L-Valine:2-oxoglutarate aminotransferase, EC 2.6.1.42
   2-Oxoglutarate + L-Valine <=> L-Glutamate + 3-Methyl-2-oxobutanoate  (cytosol)
   Genes: gnl_Prokka_MAG1_2_1670198_1671064
   KEGG R01214; MetaNetX MNXR96230

3. L-Isoleucine:2-oxoglutarate aminotransferase, EC 2.6.1.42
   2-Oxoglutarate + L-Isoleucine <=> L-Glutamate + 3MOP  (cytosol)
   Genes: gnl_Prokka_MAG1_2_1670198_1671064
   KEGG R02199; MetaNetX MNXR96228

4. L-Valine:pyruvate aminotransferase, EC 2.6.1.66
   Pyruvate + L-Valine <=> L-Alanine + 3-Methyl-2-oxobutanoate  (cytosol)
   Genes: gnl_Prokka_MAG1_2_1263379_1262255 or gnl_Prokka_MAG1_2_1451261_1450215 or gnl_Prokka_MAG1_2_858536_857388
   KEGG R01215; MetaNetX MNXR105217